glyoxylate cycle in an organism that the file does not name
Subsystem of halo_metacyc_kegg (Halo-GEM), a genome-scale metabolic model of an organism that the file does not name. It holds 6 reactions and 6 genes.

- acetyl-CoA + glyoxylate + H2O -> CoA + (S)-malate + H+ in the system. malate synthase A;Malate synthase G GlcB;malate synthase G (EC 2.3.3.9), encoded by TD01GL003666.
- (S)-malate + NAD+ <-> NADH + oxaloacetate + H+ in the system. malate dehydrogenase;malate dehydrogenase (NAD-linked);malate dehydrogenase (NAD) (EC 1.1.1.37), encoded by TD01GL002551.
- acetyl-CoA + oxaloacetate + H2O -> citrate + CoA + H+ in the system. citrate synthase (EC 2.3.3.16, 2.3.3.1), encoded by TD01GL001053.
- citrate <-> cis-aconitate + H2O in the system. citrate dehydratase;aconitase;aconitate hydratase;citrate hydro-lyase;citrate hydro-lyase (cis-aconitate-forming);Cytoplasmic aconitate hydratase, encoded by TD01GL001250 or TD01GL003213.
- cis-aconitate + H2O <-> D-threo-isocitrate in the system. D-threo-isocitrate hydro-lyase (cis-aconitate-forming);aconitate hydratase;aconitase, encoded by TD01GL003213.
- D-threo-isocitrate <-> glyoxylate + succinate in the system. isocitrate lyase (EC 4.1.3.1), encoded by TD01GL001099.

Genes: TD01GL003666, TD01GL001250, TD01GL003213, TD01GL001053, TD01GL002551, TD01GL001099